16bestgem Phytophthora infestans: pectin degradation II
Organism: Phytophthora infestans
3 reactions and 35 genes.

1. RXN-2102
   a methyl-esterified homogalacturonan + H2O → a homogalacturonan + methanol + H+  (cytosol)
   Genes: (PITG_18907T0) or (PITG_01029T0) or (PITG_08912T0) or (PITG_00041T0) or (PITG_08863T0) or (PITG_02545T0) or (PITG_04325T0) or (PITG_06560T0) or (PITG_08914T0) or (PITG_08910T0)

2. Poly(1,4-alpha-D-galacturonate) galacturonohydrolase (GALACTURAN-14-ALPHA-GALACTURONIDASE-RXN)
   a homogalacturonan + H2O → a homogalacturonan + D-galactopyranuronate  (cytosol)
   Genes: (PITG_18099T0) or (PITG_19624T0 and PITG_19455T0 and PITG_16822T0 and PITG_16824T0 and PITG_21248T0 and PITG_19634T0 and PITG_19625T0 and PITG_10880T0 and PITG_21247T0 and PITG_10255T0 and PITG_19637T0 and PITG_17899T0 and PITG_19619T0 and PITG_21245T0 and PITG_16825T0 and PITG_19620T0 and PITG_19653T0 and PITG_19985T0 and PITG_21925T0 and PITG_19623T0 and PITG_19649T0 and PITG_19621T0) or (PITG_19636T0) or (PITG_19624T0 and PITG_19455T0 and PITG_16822T0 and PITG_16824T0 and PITG_19636T0 and PITG_21248T0 and PITG_19634T0 and PITG_19625T0 and PITG_10880T0 and PITG_21247T0 and PITG_10255T0 and PITG_19637T0 and PITG_17899T0 and PITG_19619T0 and PITG_21245T0 and PITG_16825T0 and PITG_19620T0 and PITG_19653T0 and PITG_19985T0 and PITG_21925T0 and PITG_19623T0 and PITG_19649T0 and PITG_19621T0) or (PITG_21409T0)

3. RXN-14753
   D-galactopyranuronate ⇌ aldehydo-D-galacturonate  (cytosol)

Genes: PITG_18099T0, PITG_19624T0, PITG_19455T0, PITG_16822T0, PITG_16824T0, PITG_21248T0, PITG_19634T0, PITG_19625T0, PITG_10880T0, PITG_21247T0, PITG_10255T0, PITG_19637T0, PITG_17899T0, PITG_19619T0, PITG_21245T0, PITG_16825T0, PITG_19620T0, PITG_19653T0, PITG_19985T0, PITG_21925T0, PITG_19623T0, PITG_19649T0, PITG_19621T0, PITG_19636T0, PITG_21409T0, PITG_18907T0, PITG_01029T0, PITG_08912T0, PITG_00041T0, PITG_08863T0, PITG_02545T0, PITG_04325T0, PITG_06560T0, PITG_08914T0, PITG_08910T0